Organism: Mus musculus
Category: Metabolite Pathway / Metabolic
Propagated by homology from PW039921

Description
A triglyceride (TG, triacylglycerol, TAG, or triacylglyceride) is an ester derived from glycerol and three fatty acids. Triglycerides are the main constituents of body fat in humans and other animals, as well as vegetable fat. They are also present in the blood to enable the bidirectional transference of adipose fat and blood glucose from the liver, and are a major component of human skin oils. (Wikipedia) De novo biosynthesis of triglycerides is also known as the phosphatidic acid pathway, and it is mainly associated with the liver and adipose tissue. All membrane-localized enzymes are coloured dark green in the image. First, dihydroxyacetone phosphate (or glycerone phosphate) from glycolysis is used by the cytosolic enzyme glycerol-3-phosphate dehydrogenase [NAD(+)] to synthesize sn-glycerol 3-phosphate. Second, the mitochondrial outer membrane enzyme glycerol-3-phosphate acyltransferase esterifies an acyl-group to the sn-1 position of sn-glycerol 3-phosphate to form 1-acyl-sn-glycerol 3-phosphate (lysophosphatidic acid or LPA). The next three steps are localized to the endoplasmic reticulum membrane. The enzyme 1-acyl-sn-glycerol-3-phosphate acyltransferase converts LPA into phosphatidic acid (1,2-diacyl-sn-glycerol 3-phosphate) by esterifying an acyl-group to the sn-2 position of the glycerol backbone. Next, magnesium-dependent phosphatidate phosphatase catalyzes the conversion of phosphatidic acid into diacylglycerol. Last, the enzyme diacylglycerol O-acyltransferase synthesizes triacylglycerol from diacylglycerol and a fatty acyl-CoA.

Proteins
Glycerol-3-phosphate dehydrogenase [NAD(+)], cytoplasmic (Gpd1, P13707)

Metabolites
Anteisopentacosanoyl-CoA; Coenzyme A; DG(a-25:0/20:0/0:0); Dihydroxyacetone phosphate; Eicosanoyl-CoA; Glycerol 3-phosphate; Hydrogen Ion; Isohexadecanoyl-CoA; LysoPA(a-25:0/0:0); NAD; NADH; PA(a-25:0/20:0); Phosphate; TG(a-25:0/20:0/i-16:0); Water

Reactions among these elements
1. Dihydroxyacetone phosphate + NADH => Glycerol 3-phosphate + NAD; catalysed by Glycerol-3-phosphate dehydrogenase [NAD(+)], cytoplasmic (Gpd1)
2. Anteisopentacosanoyl-CoA + Glycerol 3-phosphate => Coenzyme A + LysoPA(a-25:0/0:0); catalysed by Glycerol-3-phosphate acyltransferase (Gpam)
3. LysoPA(a-25:0/0:0) + Eicosanoyl-CoA => Coenzyme A + PA(a-25:0/20:0); catalysed by 1-Acyl-sn-glycerol-3-phosphate acyltransferase
4. PA(a-25:0/20:0) + Water => DG(a-25:0/20:0/0:0) + Phosphate; catalysed by Phosphatidate phosphatase
5. DG(a-25:0/20:0/0:0) + Isohexadecanoyl-CoA => TG(a-25:0/20:0/i-16:0) + Coenzyme A; catalysed by Diacylglycerol O-acyltransferase

References
PMID 3027100, PMID 3755721, PMID 3015943, PMID 1721057, PMID 16682971, PMID 16141072, PMID 9299423, PMID 14656967, PMID 15367102, PMID 11792863, PMID 11138012, PMID 9789033

Pathway: De Novo Triacylglycerol Biosynthesis TG(a-25:0/20:0/i-16:0) (SMP0146872, PW148541)